One subsystem of AGORA2 Bacteroides ovatus CL02T12C04, a genome-scale metabolic model of Bacteroides ovatus CL02T12C04, version 2.01: 15 reactions and 17 genes.

1. 3-Hydroxykynurenamine Decarboxy-Lyase, EC 1.1.1.59
   3-hydroxy-L-kynurenine + H+ → 3-Hydroxykynurenamine + CO2  (cytosol)
   Genes: WP_004318100.1

2. anthranilate synthase, EC 4.1.3.27
   chorismate + L-glutamine → anthranilate + L-glutamate + H+ + Pyruvate  (cytosol)
   Genes: 997885.3.107_2.peg or 997885.3.108_1.peg

3. anthranilate phosphoribosyltransferase, EC 2.4.2.18
   anthranilate + 5-Phospho-alpha-D-ribose 1-diphosphate → Diphosphate + N-(5-Phospho-D-ribosyl)anthranilate  (cytosol)
   Genes: 997885.3.106_5.peg

4. phosphoribosylanthranilate isomerase, EC 5.3.1.24
   N-(5-Phospho-D-ribosyl)anthranilate ⇌ 1-(2-Carboxyphenylamino)-1-deoxy-D-ribulose 5-phosphate  (cytosol)
   Genes: 997885.3.104_6.peg

5. indole-3-glycerol-phosphate synthase, EC 4.1.1.48
   1-(2-Carboxyphenylamino)-1-deoxy-D-ribulose 5-phosphate + H+ → C-(3-Indolyl)-glycerol 3-phosphate + CO2 + H2O  (cytosol)
   Genes: 997885.3.105_9.peg

6. tryptophan synthase (indoleglycerol phosphate), EC 4.2.1.20
   C-(3-Indolyl)-glycerol 3-phosphate + L-serine → Glyceraldehyde 3-phosphate + H2O + L-tryptophan  (cytosol)
   Genes: 997885.3.103_10.peg or 997885.3.109_11.peg

7. (1S,2R)-1-C-(indol-3-yl)glycerol 3-phosphate, EC 4.2.1.20
   C-(3-Indolyl)-glycerol 3-phosphate ⇌ Glyceraldehyde 3-phosphate + Indole  (cytosol)
   Genes: HMPREF1069_RS00500 and HMPREF1069_RS00530

8. tryptophan synthase (indole), EC 4.2.1.122, 4.2.1.20
   Indole + L-serine → H2O + L-tryptophan  (cytosol)
   Genes: HMPREF1069_RS00500 and HMPREF1069_RS00530

9. Tryptophanase (L-tryptophan) irreversible
   H2O + L-tryptophan → Indole + Ammonium + Pyruvate  (cytosol)

10. anthranilate synthase 2, EC 4.1.3.27
   chorismate + Ammonium → anthranilate + H2O + H+ + Pyruvate  (cytosol)
   Genes: HMPREF1069_RS00525 and HMPREF1069_RS00520

11. 5-(2-Formylethyl)-4,6-dihydroxypicolinate: NADP+ Oxidoreductase
   5-(beta-Formylethyl)-4,6-dihydroxypicolinate + H2O + NADP+ ⇌ 5-(beta-Carboxyethyl)-4,6-dihydroxypicolinate + 2 H+ + NADPH  (cytosol)
   Genes: HMPREF1069_RS20920 or Bovatus_RS18350 [WP_004299708.1]

12. 5-(2-Formylethyl)-4,6-dihydroxypicolinate: NAD+ Oxidoreductase
   5-(beta-Formylethyl)-4,6-dihydroxypicolinate + H2O + NAD+ ⇌ 5-(beta-Carboxyethyl)-4,6-dihydroxypicolinate + 2 H+ + NADH  (cytosol)
   Genes: Bovatus_RS18350 [WP_004299708.1] or HMPREF1069_RS20920

13. 3-Hydroxyanthranilate carboxylyase
   3-hydroxyanthranilate ⇌ 2-Aminophenol + CO2  (cytosol)
   Genes: WP_004318100.1

14. Catalase, EC 1.11.1.6
   2 3-hydroxyanthranilate + 4 O2 → Cinnavalininate + 2 Hydrogen peroxide + 4 H+ + 2 superoxide  (cytosol)
   Genes: HMPREF1069_RS18395 or Bovatus_RS09875 [WP_004297668.1]

15. Picolinic Acid Decarboxylase, EC 4.1.1.45
   cis,cis-2-amino-3-(3-oxoprop-1-enyl)but-2-enedioate + H+ → 2-aminomuconate 6-semialdehyde(1-) + CO2  (cytosol)
   Genes: pckA [WP_004296417.1]

Genes: WP_004318100.1, 997885.3.106_5.peg, 997885.3.107_2.peg, 997885.3.108_1.peg, HMPREF1069_RS00525, HMPREF1069_RS00520, HMPREF1069_RS20920, Bovatus_RS18350, HMPREF1069_RS18395, Bovatus_RS09875, 997885.3.105_9.peg, pckA, 997885.3.104_6.peg, 997885.3.103_10.peg, 997885.3.109_11.peg, HMPREF1069_RS00500, HMPREF1069_RS00530

Subsystem: Tryptophan metabolism